A KEGG organism pathway
Organism: Pseudomonas tremae (Prokaryotes > Bacteria > other Gammaproteobacteria > Pseudomonas)
Derived from the reference map by orthology, which does not show that the pathway is active here.
Only part of this genome's gene assignments is listed here. (part 3 of 7)

Reaction sequence 25:
6. Hypoxanthine <=> Xanthine. Hypoxanthine + NAD+ + H2O <=> Xanthine + NADH + H+ (R01768, EC 1.17.1.4). Catalysed by xanthine dehydrogenase YagR molybdenum-binding subunit: I9H09_13590, I9H09_20405; xanthine dehydrogenase YagS FAD-binding subunit: I9H09_13595, I9H09_20410; xanthine dehydrogenase small subunit: xdhA (I9H09_09655); xanthine dehydrogenase large subunit: xdhB (I9H09_09650); xanthine dehydrogenase YagT iron-sulfur-binding subunit: I9H09_13600, I9H09_20415.
7. Xanthine <=> Urate. Xanthine + NAD+ + H2O <=> Urate + NADH + H+ (R02103, EC 1.17.1.4). Catalysed by xanthine dehydrogenase YagR molybdenum-binding subunit: I9H09_13590, I9H09_20405; xanthine dehydrogenase YagS FAD-binding subunit: I9H09_13595, I9H09_20410; xanthine dehydrogenase small subunit: xdhA; xanthine dehydrogenase large subunit: xdhB; xanthine dehydrogenase YagT iron-sulfur-binding subunit: I9H09_13600, I9H09_20415.

Reaction sequence 26:
1. IMP <=> Xanthosine 5'-phosphate. IMP + NAD+ + H2O <=> Xanthosine 5'-phosphate + NADH + H+ (R01130, EC 1.1.1.205). Catalysed by IMP dehydrogenase: guaB (I9H09_06075).
2. Xanthosine 5'-phosphate <=> GMP. ATP + Xanthosine 5'-phosphate + Ammonia <=> AMP + Diphosphate + GMP (R01230, EC 6.3.5.2). Catalysed by GMP synthase (glutamine-hydrolysing): guaA (I9H09_06080). Alternatively: ATP + Xanthosine 5'-phosphate + L-Glutamine + H2O <=> AMP + Diphosphate + GMP + L-Glutamate (R01231, EC 6.3.5.2). Catalysed by GMP synthase (glutamine-hydrolysing): guaA.
3. GMP <=> GDP. ATP + GMP <=> ADP + GDP (R00332, EC 2.7.4.8). Catalysed by guanylate kinase: gmk (I9H09_00185).
4. GDP <=> GTP. ATP + GDP <=> ADP + GTP (R00330, EC 2.7.4.6). Catalysed by nucleoside-diphosphate kinase: ndk.

Reaction sequence 27 (genes listed for only part of it):
1. Oxaloacetate <=> Phosphoenolpyruvate. Reaction R00431 or R00726 or R00341.
2. Phosphoenolpyruvate <=> 2-Phospho-D-glycerate. 2-Phospho-D-glycerate <=> Phosphoenolpyruvate + H2O (R00658, EC 4.2.1.11). Catalysed by enolase 1/2/3: eno (I9H09_06695), eno (I9H09_25260).
3. 2-Phospho-D-glycerate <=> 3-Phospho-D-glycerate (R01518, EC 5.4.2.12). Catalysed by 2,3-bisphosphoglycerate-independent phosphoglycerate mutase: I9H09_24140.
4. 3-Phospho-D-glycerate <=> 3-Phospho-D-glyceroyl phosphate. ATP + 3-Phospho-D-glycerate <=> ADP + 3-Phospho-D-glyceroyl phosphate (R01512, EC 2.7.2.3). Catalysed by phosphoglycerate kinase: I9H09_23410.
5. 3-Phospho-D-glyceroyl phosphate <=> D-Glyceraldehyde 3-phosphate. Reaction R01061 or R01063.
6. D-Glyceraldehyde 3-phosphate <=> Glycerone phosphate. Reaction R01015.
7. Glycerone phosphate + D-Glyceraldehyde 3-phosphate <=> D-Fructose 1,6-bisphosphate. D-Fructose 1,6-bisphosphate <=> Glycerone phosphate + D-Glyceraldehyde 3-phosphate (R01068, EC 4.1.2.13). Catalysed by fructose-bisphosphate aldolase, class II: fba (I9H09_23390).
8. D-Fructose 1,6-bisphosphate <=> D-Fructose 6-phosphate. D-Fructose 1,6-bisphosphate + H2O <=> D-Fructose 6-phosphate + Orthophosphate (R00762, EC 3.1.3.11). Catalysed by fructose-1,6-bisphosphatase I: I9H09_22430.

Reaction sequence 28 (genes listed for only part of it):
1. Chorismate <=> 4-Hydroxybenzoate. Reaction R01302.
2. 4-Hydroxybenzoate + all-trans-Polyprenyl diphosphate <=> 4-Hydroxy-3-polyprenylbenzoate. all-trans-Polyprenyl diphosphate + 4-Hydroxybenzoate <=> 4-Hydroxy-3-polyprenylbenzoate + Diphosphate (R05000, EC 2.5.1.39). Catalysed by 4-hydroxybenzoate polyprenyltransferase: ubiA (I9H09_00705).
3. 4-Hydroxy-3-polyprenylbenzoate <=> 2-Polyprenylphenol. 2-Polyprenylphenol + CO2 <=> 4-Hydroxy-3-polyprenylbenzoate (R04985, EC 4.1.1.98). Catalysed by 4-hydroxy-3-polyprenylbenzoate decarboxylase: ubiD (I9H09_01985).
4. 2-Polyprenylphenol <=> 2-Polyprenyl-6-hydroxyphenol. Reaction R08768.
5. 2-Polyprenyl-6-hydroxyphenol <=> 2-Polyprenyl-6-methoxyphenol. Reaction R08769.
6. 2-Polyprenyl-6-methoxyphenol <=> 2-Methoxy-6-all-trans-polyprenyl-1,4-benzoquinol. 2-Polyprenyl-6-methoxyphenol + Oxygen <=> 2-Methoxy-6-all-trans-polyprenyl-1,4-benzoquinol + H2O (R12658, EC 1.14.13.-). Catalysed by 2-octaprenyl-6-methoxyphenol hydroxylase: ubiH (I9H09_22680).
7. 2-Methoxy-6-all-trans-polyprenyl-1,4-benzoquinol <=> 5-Methoxy-2-methyl-3-(all-trans-polyprenyl)benzene-1,4-diol. S-Adenosyl-L-methionine + 2-Methoxy-6-all-trans-polyprenyl-1,4-benzoquinol <=> S-Adenosyl-L-homocysteine + 5-Methoxy-2-methyl-3-(all-trans-polyprenyl)benzene-1,4-diol (R09737, EC 2.1.1.201). Catalysed by demethylmenaquinone methyltransferase / 2-methoxy-6-polyprenyl-1,4-benzoquinol methylase: ubiE (I9H09_22340).
8. 5-Methoxy-2-methyl-3-(all-trans-polyprenyl)benzene-1,4-diol <=> 3-Demethylubiquinol. 5-Methoxy-2-methyl-3-(all-trans-polyprenyl)benzene-1,4-diol + Reduced acceptor + Oxygen <=> 3-Demethylubiquinol + Acceptor + H2O (R12067, EC 1.14.99.60). Catalysed by 3-demethoxyubiquinol 3-hydroxylase: coq7 (I9H09_02355).
9. 3-Demethylubiquinol <=> Ubiquinol. Reaction R12657.

Reaction sequence 29:
1. Pimeloyl-[acyl-carrier protein] <=> 8-Amino-7-oxononanoate. Pimeloyl-[acyl-carrier protein] + L-Alanine <=> 8-Amino-7-oxononanoate + Acyl-carrier protein + CO2 (R10124, EC 2.3.1.47). Catalysed by 8-amino-7-oxononanoate synthase: bioF (I9H09_22910).
2. New starting compound: Pimeloyl-CoA <=> 8-Amino-7-oxononanoate. Pimeloyl-CoA + L-Alanine <=> 8-Amino-7-oxononanoate + CoA + CO2 (R03210, EC 2.3.1.47). Catalysed by 8-amino-7-oxononanoate synthase: bioF.
3. 8-Amino-7-oxononanoate <=> 7,8-Diaminononanoate. S-Adenosyl-L-methionine + 8-Amino-7-oxononanoate <=> S-Adenosyl-4-methylthio-2-oxobutanoate + 7,8-Diaminononanoate (R03231, EC 2.6.1.62). Catalysed by adenosylmethionine---8-amino-7-oxononanoate aminotransferase: I9H09_21970.
4. 7,8-Diaminononanoate <=> Dethiobiotin. ATP + 7,8-Diaminononanoate + CO2 <=> ADP + Orthophosphate + Dethiobiotin (R03182, EC 6.3.3.3). Catalysed by dethiobiotin synthetase: bioD (I9H09_22895).
5. Dethiobiotin <=> Biotin. Dethiobiotin + Sulfur donor + 2 S-Adenosyl-L-methionine + 2 e- + 2 H+ <=> Biotin + 2 L-Methionine + 2 5'-Deoxyadenosine (R01078, EC 2.8.1.6). Catalysed by biotin synthase: bioB (I9H09_22915).

Reaction sequence 30:
1. GTP <=> (8S)-3',8-Cyclo-7,8-dihydroguanosine 5'-triphosphate. GTP + S-Adenosyl-L-methionine + Reduced acceptor <=> (8S)-3',8-Cyclo-7,8-dihydroguanosine 5'-triphosphate + 5'-Deoxyadenosine + L-Methionine + Acceptor (R09394, EC 4.1.99.22). Catalysed by GTP 3',8-cyclase: moaA (I9H09_14080).
2. (8S)-3',8-Cyclo-7,8-dihydroguanosine 5'-triphosphate <=> Precursor Z. (8S)-3',8-Cyclo-7,8-dihydroguanosine 5'-triphosphate + H2O <=> Precursor Z + Diphosphate (R11372, EC 4.6.1.17). Catalysed by cyclic pyranopterin monophosphate synthase: moaC (I9H09_05110).
3. Precursor Z <=> Molybdopterin. Precursor Z + 2 Thiocarboxy-[sulfur-carrier protein] <=> Molybdopterin + 2 Sulfur-carrier protein (R09395, EC 2.8.1.12). Catalysed by molybdopterin synthase catalytic subunit: moaE (I9H09_05120).
4. Molybdopterin <=> Adenylated molybdopterin. ATP + Molybdopterin <=> Diphosphate + Adenylated molybdopterin (R09726, EC 2.7.7.75). Catalysed by molybdopterin adenylyltransferase: moaB (I9H09_14815).
5. Adenylated molybdopterin <=> Molybdoenzyme molybdenum cofactor. Adenylated molybdopterin + Molybdate <=> Molybdoenzyme molybdenum cofactor + AMP + H2O (R09735, EC 2.10.1.1). Catalysed by molybdopterin molybdotransferase: I9H09_14810.

Reaction sequence 31 (genes listed for only part of it):
1. UDP <=> dUDP. Reaction R02018 (I9H09_07330, I9H09_07320), as in step 7 of reaction sequence 9.
2. dUDP <=> dUTP. Reaction R02331 (ndk), as in step 8 of reaction sequence 9.
3. dUTP <=> dUMP. dUTP + H2O <=> dUMP + Diphosphate (R02100, EC 3.6.1.23). Catalysed by dUTP diphosphatase: dut (I9H09_00140).
4. dUMP <=> dTMP. Reaction R02101 or R06613.
5. dTMP <=> dTDP. ATP + dTMP <=> ADP + dTDP (R02094, EC 2.7.4.9). Catalysed by dTMP kinase: I9H09_16625.
6. dTDP <=> dTTP. ATP + dTDP <=> ADP + dTTP (R02093, EC 2.7.4.6). Catalysed by nucleoside-diphosphate kinase: ndk.

Reaction sequence 32:
1. IMP <=> N6-(1,2-Dicarboxyethyl)-AMP. GTP + IMP + L-Aspartate <=> GDP + Orthophosphate + N6-(1,2-Dicarboxyethyl)-AMP (R01135, EC 6.3.4.4). Catalysed by adenylosuccinate synthase: I9H09_21335.
2. N6-(1,2-Dicarboxyethyl)-AMP <=> AMP. N6-(1,2-Dicarboxyethyl)-AMP <=> Fumarate + AMP (R01083, EC 4.3.2.2). Catalysed by adenylosuccinate lyase: purB.
3. AMP <=> ADP. ATP + AMP <=> 2 ADP (R00127, EC 2.7.4.3). Catalysed by adenylate kinase: adk (I9H09_06475).
4. ADP <=> ATP. ATP + NDP <=> ADP + Nucleoside triphosphate (R00331, EC 2.7.4.6). Catalysed by nucleoside-diphosphate kinase: ndk.

Reaction sequence 33 (genes listed for only part of it):
1. Oxaloacetate + Acetyl-CoA <=> Citrate. Citrate + CoA <=> Acetyl-CoA + H2O + Oxaloacetate (R00351, EC 2.3.3.1, 2.3.3.5). Catalysed by citrate synthase: gltA (I9H09_15625); 2-methylcitrate synthase: prpC.
2. Citrate <=> Isocitrate. Citrate <=> cis-Aconitate + H2O (R01325, EC 4.2.1.3). Catalysed by aconitate hydratase 2 / 2-methylisocitrate dehydratase: acnB; aconitate hydratase A / 2-methylisocitrate dehydratase: acnA. Then: Isocitrate <=> cis-Aconitate + H2O (R01900, EC 4.2.1.3). Catalysed by aconitate hydratase 2 / 2-methylisocitrate dehydratase: acnB; aconitate hydratase A / 2-methylisocitrate dehydratase: acnA. Alternatively: Citrate <=> Isocitrate (R01324, EC 4.2.1.3). Catalysed by aconitate hydratase 2 / 2-methylisocitrate dehydratase: acnB; aconitate hydratase A / 2-methylisocitrate dehydratase: acnA.
3. Isocitrate <=> 2-Oxoglutarate. Reaction R01899 then R00268 or R00267 or R00709.

Reaction sequence 34 (genes listed for only part of it):
1. 2-Oxoglutarate + Enzyme N6-(lipoyl)lysine => [Dihydrolipoyllysine-residue succinyltransferase] S-succinyldihydrolipoyllysine. Reaction R00621 then R03316 or R01700.
2. [Dihydrolipoyllysine-residue succinyltransferase] S-succinyldihydrolipoyllysine => Succinyl-CoA + Enzyme N6-(dihydrolipoyl)lysine. Succinyl-CoA + Enzyme N6-(dihydrolipoyl)lysine <=> CoA + [Dihydrolipoyllysine-residue succinyltransferase] S-succinyldihydrolipoyllysine (R02570, EC 2.3.1.61). Catalysed by 2-oxoglutarate dehydrogenase E2 component (dihydrolipoamide succinyltransferase): odhB (I9H09_15595).
3. Enzyme N6-(dihydrolipoyl)lysine <=> Enzyme N6-(lipoyl)lysine. Enzyme N6-(dihydrolipoyl)lysine + NAD+ <=> Enzyme N6-(lipoyl)lysine + NADH + H+ (R07618, EC 1.8.1.4). Catalysed by dihydrolipoyl dehydrogenase: lpdA (I9H09_15590).
4. Succinyl-CoA <=> Succinate. ATP + Succinate + CoA <=> ADP + Orthophosphate + Succinyl-CoA (R00405, EC 6.2.1.5). Catalysed by succinyl-CoA synthetase alpha subunit: sucD (I9H09_15580); succinyl-CoA synthetase beta subunit: sucC (I9H09_15585).
5. Succinate <=> Fumarate. Reaction R02164 (sdhC, sdhD), as in step 6 of reaction sequence 17.
6. Fumarate <=> (S)-Malate. Reaction R01082.
7. (S)-Malate <=> Oxaloacetate. Reaction R00361 (mqo), as in step 8 of reaction sequence 17.

Reaction sequence 35:
1. beta-D-Glucose 6-phosphate <=> D-Glucono-1,5-lactone 6-phosphate. Reaction R02736 (zwf, I9H09_11700), as in step 1 of reaction sequence 5.
2. D-Glucono-1,5-lactone 6-phosphate <=> 6-Phospho-D-gluconate. Reaction R02035 (pgl, I9H09_16335), as in step 2 of reaction sequence 5.
3. 6-Phospho-D-gluconate <=> 2-Dehydro-3-deoxy-6-phospho-D-gluconate. 6-Phospho-D-gluconate <=> 2-Dehydro-3-deoxy-6-phospho-D-gluconate + H2O (R02036, EC 4.2.1.12). Catalysed by phosphogluconate dehydratase: I9H09_05285.
4. 2-Dehydro-3-deoxy-6-phospho-D-gluconate <=> D-Glyceraldehyde 3-phosphate + Pyruvate (R05605, EC 4.1.2.14). Catalysed by 2-dehydro-3-deoxyphosphogluconate aldolase / (4S)-4-hydroxy-2-oxoglutarate aldolase: I9H09_05350.

Reaction sequence 36 (genes listed for only part of it):
1. D-Galactonate <=> 2-Dehydro-3-deoxy-D-galactonate. D-Galactonate <=> 2-Dehydro-3-deoxy-D-galactonate + H2O (R03033, EC 4.2.1.6). Catalysed by galactonate dehydratase: dgoD (I9H09_15705).
2. 2-Dehydro-3-deoxy-D-galactonate <=> 2-Dehydro-3-deoxy-6-phospho-D-galactonate. ATP + 2-Dehydro-3-deoxy-D-galactonate <=> ADP + 2-Dehydro-3-deoxy-6-phospho-D-galactonate (R03387, EC 2.7.1.58). Catalysed by 2-dehydro-3-deoxygalactonokinase: I9H09_15715.
3. 2-Dehydro-3-deoxy-6-phospho-D-galactonate <=> D-Glyceraldehyde 3-phosphate. 2-Dehydro-3-deoxy-6-phospho-D-galactonate <=> Pyruvate + D-Glyceraldehyde 3-phosphate (R01064, EC 4.1.2.21). Catalysed by 2-dehydro-3-deoxyphosphogalactonate aldolase: I9H09_15710.
4. D-Glyceraldehyde 3-phosphate <=> 3-Phospho-D-glyceroyl phosphate. Reaction R01061 or R01063.
5. 3-Phospho-D-glyceroyl phosphate <=> 3-Phospho-D-glycerate. Reaction R01512 (I9H09_23410), as in step 4 of reaction sequence 27.

Reaction sequence 37:
1. Glycine + Lipoylprotein <=> [Protein]-S8-aminomethyldihydrolipoyllysine + CO2 (R03425, EC 1.4.4.2). Catalysed by glycine cleavage system P protein (glycine dehydrogenase): gcvP (I9H09_05240).
2. [Protein]-S8-aminomethyldihydrolipoyllysine + Tetrahydrofolate <=> Dihydrolipoylprotein + 5,10-Methylenetetrahydrofolate + Ammonia (R04125, EC 2.1.2.10). Catalysed by glycine cleavage system T protein (aminomethyltransferase): gcvT (I9H09_01645), gcvT (I9H09_05235).
3. Dihydrolipoylprotein <=> Lipoylprotein. Dihydrolipoylprotein + NAD+ <=> Lipoylprotein + NADH + H+ (R03815, EC 1.8.1.4). Catalysed by dihydrolipoyl dehydrogenase: lpdA.
4. From the substrate of step 2: Glycine + Tetrahydrofolate <=> Ammonia + 5,10-Methylenetetrahydrofolate. Glycine + Tetrahydrofolate + NAD+ <=> 5,10-Methylenetetrahydrofolate + Ammonia + CO2 + NADH + H+ (R01221, EC 1.4.1.27). Catalysed by glycine cleavage system P protein (glycine dehydrogenase): gcvP; dihydrolipoyl dehydrogenase: lpdA; glycine cleavage system T protein (aminomethyltransferase): gcvT; glycine cleavage system H protein: gcvH (I9H09_01650), gcvH (I9H09_05245).

Reaction sequence 38:
1. 3-Methyl-2-oxobutanoic acid + Acetyl-CoA <=> alpha-Isopropylmalate. alpha-Isopropylmalate + CoA <=> Acetyl-CoA + 3-Methyl-2-oxobutanoic acid + H2O (R01213, EC 2.3.3.13). Catalysed by 2-isopropylmalate synthase: leuA (I9H09_06055).
2. alpha-Isopropylmalate => (2R,3S)-3-Isopropylmalate. alpha-Isopropylmalate <=> 2-Isopropylmaleate + H2O (R03968, EC 4.2.1.33). Catalysed by 3-isopropylmalate/(R)-2-methylmalate dehydratase large subunit: leuC (I9H09_15735); 3-isopropylmalate/(R)-2-methylmalate dehydratase small subunit: leuD (I9H09_15730). Then: (2R,3S)-3-Isopropylmalate <=> 2-Isopropylmaleate + H2O (R04001, EC 4.2.1.33). Catalysed by 3-isopropylmalate/(R)-2-methylmalate dehydratase large subunit: leuC; 3-isopropylmalate/(R)-2-methylmalate dehydratase small subunit: leuD.
3. (2R,3S)-3-Isopropylmalate <=> 4-Methyl-2-oxopentanoate. (2R,3S)-3-Isopropylmalate + NAD+ <=> (2S)-2-Isopropyl-3-oxosuccinate + NADH + H+ (R04426, EC 1.1.1.85). Catalysed by 3-isopropylmalate dehydrogenase: leuB (I9H09_15725). Then: 4-Methyl-2-oxopentanoate + CO2 <=> (2S)-2-Isopropyl-3-oxosuccinate (R01652). Non-enzymatic.

Reaction sequence 39:
1. D-Glucose 1-phosphate <=> dTDP-glucose. dTTP + D-Glucose 1-phosphate <=> Diphosphate + dTDP-glucose (R02328, EC 2.7.7.24). Catalysed by glucose-1-phosphate thymidylyltransferase: rfbA (I9H09_04485).
2. dTDP-glucose <=> dTDP-4-oxo-6-deoxy-D-glucose. dTDP-glucose <=> dTDP-4-oxo-6-deoxy-D-glucose + H2O (R06513, EC 4.2.1.46). Catalysed by dTDP-glucose 4,6-dehydratase: rfbB (I9H09_01185), rfbB (I9H09_04495).
3. dTDP-4-oxo-6-deoxy-D-glucose <=> dTDP-4-dehydro-beta-L-rhamnose (R06514, EC 5.1.3.13). Catalysed by dTDP-4-dehydrorhamnose 3,5-epimerase: rfbC (I9H09_01180), rfbC (I9H09_04475).
4. dTDP-4-dehydro-beta-L-rhamnose <=> dTDP-L-rhamnose. dTDP-L-rhamnose + NADP+ <=> dTDP-4-dehydro-beta-L-rhamnose + NADPH + H+ (R02777, EC 1.1.1.133). Catalysed by dTDP-4-dehydrorhamnose reductase: I9H09_03660, rfbD (I9H09_04490).

Reaction sequence 40 (genes listed for only part of it):
1. L-Arginine <=> N2-Succinyl-L-arginine. Succinyl-CoA + L-Arginine <=> CoA + N2-Succinyl-L-arginine (R00832, EC 2.3.1.109). Catalysed by arginine N-succinyltransferase: aruF (I9H09_08070), astA (I9H09_08075).
2. N2-Succinyl-L-arginine <=> N2-Succinyl-L-ornithine. N2-Succinyl-L-arginine + 2 H2O <=> N2-Succinyl-L-ornithine + CO2 + 2 Ammonia (R04189, EC 3.5.3.23). Catalysed by succinylarginine dihydrolase: astB (I9H09_08085).
3. N2-Succinyl-L-ornithine <=> N-Succinyl-L-glutamate 5-semialdehyde. Reaction R04217.
4. N-Succinyl-L-glutamate 5-semialdehyde <=> N-Succinyl-L-glutamate. N-Succinyl-L-glutamate 5-semialdehyde + NAD+ + H2O <=> N-Succinyl-L-glutamate + NADH + H+ (R05049, EC 1.2.1.71). Catalysed by succinylglutamic semialdehyde dehydrogenase: astD (I9H09_08080).
5. N-Succinyl-L-glutamate <=> L-Glutamate. N-Succinyl-L-glutamate + H2O <=> L-Glutamate + Succinate (R00411, EC 3.5.1.96). Catalysed by succinylglutamate desuccinylase: astE (I9H09_08095).

Reaction sequence 41:
1. Octanoyl-[acp] <=> [Lipoyl-carrier protein E2]-N6-octanoyl-L-lysine. Octanoyl-[acp] + Lipoyl-carrier protein E2 <=> [Lipoyl-carrier protein E2]-N6-octanoyl-L-lysine + Acyl-carrier protein (R12427, EC 2.3.1.181). Catalysed by lipoyl(octanoyl) transferase: lipB (I9H09_20700).
2. [Lipoyl-carrier protein E2]-N6-octanoyl-L-lysine <=> Enzyme N6-(dihydrolipoyl)lysine. [Lipoyl-carrier protein E2]-N6-octanoyl-L-lysine + [Fe-S] cluster scaffold protein carrying a [4Fe-4S]2+ cluster + 2 S-Adenosyl-L-methionine + 2 Reduced [2Fe-2S] ferredoxin + 8 H+ <=> Enzyme N6-(dihydrolipoyl)lysine + [Fe-S] cluster scaffold protein + 2 Hydrogen sulfide + 4 Fe2+ + 2 L-Methionine + 2 5'-Deoxyadenosine + 2 Oxidized [2Fe-2S] ferredoxin (R12423, EC 2.8.1.8). Catalysed by lipoyl synthase: lipA (I9H09_20695).
3. From the substrate of step 1: Octanoyl-[acp] <=> [Glycine cleavage system H]-N6-octanoyl-L-lysine. Octanoyl-[acp] + Glycine cleavage system H <=> [Glycine cleavage system H]-N6-octanoyl-L-lysine + Acyl-carrier protein (R12428, EC 2.3.1.181). Catalysed by lipoyl(octanoyl) transferase: lipB.
4. [Glycine cleavage system H]-N6-octanoyl-L-lysine <=> Dihydrolipoylprotein. [Glycine cleavage system H]-N6-octanoyl-L-lysine + [Fe-S] cluster scaffold protein carrying a [4Fe-4S]2+ cluster + 2 S-Adenosyl-L-methionine + 2 Reduced [2Fe-2S] ferredoxin + 8 H+ <=> Dihydrolipoylprotein + [Fe-S] cluster scaffold protein + 2 Hydrogen sulfide + 4 Fe2+ + 2 L-Methionine + 2 5'-Deoxyadenosine + 2 Oxidized [2Fe-2S] ferredoxin (R12424, EC 2.8.1.8). Catalysed by lipoyl synthase: lipA.

Reaction sequence 42:
1. GMP <=> Guanosine. GMP + H2O <=> Guanosine + Orthophosphate (R01227, EC 3.1.3.5, 3.1.3.-). Catalysed by 5'-nucleotidase: I9H09_15270; 5'/3'-nucleotidase: surE; GMP/IMP 5'-nucleotidase: yrfG.
2. Guanosine <=> Guanine. Guanosine + Orthophosphate <=> Guanine + alpha-D-Ribose 1-phosphate (R02147, EC 2.4.2.1). Catalysed by purine-nucleoside/S-methyl-5'-thioadenosine phosphorylase / adenosine deaminase: pgeF; purine/pyrimidine-nucleoside phosphorylase: I9H09_08940.
3. Guanine <=> Xanthine. Guanine + H2O <=> Xanthine + Ammonia (R01676, EC 3.5.4.3). Catalysed by guanine deaminase: guaD (I9H09_09640).
4. Xanthine <=> Urate. Reaction R02103 (I9H09_13590, I9H09_20405, I9H09_13595, I9H09_20410, xdhA, xdhB, I9H09_13600, I9H09_20415), as in step 7 of reaction sequence 25.

Reaction sequence 43:
1. 1,6-Anhydro-N-acetyl-beta-muramate <=> N-Acetylmuramic acid 6-phosphate. ATP + 1,6-Anhydro-N-acetyl-beta-muramate + H2O <=> ADP + N-Acetylmuramic acid 6-phosphate (R12755, EC 2.7.1.170). Catalysed by anhydro-N-acetylmuramic acid kinase: I9H09_02390.
2. N-Acetylmuramic acid 6-phosphate <=> N-Acetylmuramate. N-Acetylmuramic acid 6-phosphate + H2O <=> N-Acetylmuramate + Orthophosphate (R11785, EC 3.1.3.105). Catalysed by N-acetyl-D-muramate 6-phosphate phosphatase: mupP (I9H09_07670).
3. N-Acetylmuramate <=> N-Acetylmuramic acid alpha-1-phosphate. N-Acetylmuramate + ATP <=> N-Acetylmuramic acid alpha-1-phosphate + ADP (R11024, EC 2.7.1.221). Catalysed by N-acetylmuramate 1-kinase: I9H09_02130.
4. N-Acetylmuramic acid alpha-1-phosphate <=> UDP-N-acetylmuramate. N-Acetylmuramic acid alpha-1-phosphate + UTP <=> UDP-N-acetylmuramate + Diphosphate (R11025, EC 2.7.7.99). Catalysed by N-acetyl-alpha-D-muramate 1-phosphate uridylyltransferase: I9H09_02135.

Reaction sequence 44:
1. 3-Phospho-D-glycerate <=> 3-Phosphonooxypyruvate. 3-Phospho-D-glycerate + NAD+ <=> 3-Phosphonooxypyruvate + NADH + H+ (R01513, EC 1.1.1.95). Catalysed by D-3-phosphoglycerate dehydrogenase / 2-oxoglutarate reductase: I9H09_08200, I9H09_18130.
2. 3-Phosphonooxypyruvate <=> O-Phospho-L-serine. O-Phospho-L-serine + 2-Oxoglutarate <=> 3-Phosphonooxypyruvate + L-Glutamate (R04173, EC 2.6.1.52). Catalysed by phosphoserine aminotransferase: serC.
3. O-Phospho-L-serine <=> L-Serine. O-Phospho-L-serine + H2O <=> L-Serine + Orthophosphate (R00582, EC 3.1.3.3). Catalysed by phosphoserine phosphatase: serB (I9H09_21435); phosphoserine / homoserine phosphotransferase: thrH.

Reaction sequence 45:
1. Chorismate <=> Prephenate (R01715, EC 5.4.99.5). Catalysed by chorismate mutase: I9H09_23525; chorismate mutase / prephenate dehydratase: pheA (I9H09_07700).
2. Prephenate <=> Phenylpyruvate. Prephenate <=> Phenylpyruvate + H2O + CO2 (R01373, EC 4.2.1.51, 4.2.1.91). Catalysed by cyclohexadienyl dehydratase: I9H09_05490; chorismate mutase / prephenate dehydratase: pheA.
3. Phenylpyruvate <=> L-Phenylalanine. L-Phenylalanine + 2-Oxoglutarate <=> Phenylpyruvate + L-Glutamate (R00694, EC 2.6.1.57, 2.6.1.9). Catalysed by histidinol-phosphate aminotransferase: I9H09_19440, I9H09_23700; aromatic-amino-acid transaminase: I9H09_15795, I9H09_24190.

Reaction sequence 46:
1. Chorismate <=> Prephenate. Reaction R01715 (I9H09_23525, pheA), as in step 1 of reaction sequence 45.
2. Prephenate <=> L-Arogenate. Oxaloacetate + L-Arogenate <=> L-Aspartate + Prephenate (R01731, EC 2.6.1.57). Catalysed by aromatic-amino-acid transaminase: I9H09_15795, I9H09_24190.
3. L-Arogenate <=> L-Tyrosine. L-Arogenate + NAD+ <=> L-Tyrosine + CO2 + NADH + H+ (R00732, EC 1.3.1.43). Catalysed by cyclohexadieny/prephenate dehydrogenase / 3-phosphoshikimate 1-carboxyvinyltransferase: I9H09_07705.

Reaction sequence 47 (genes listed for only part of it):
1. Pantothenate <=> D-4'-Phosphopantothenate. Reaction R03018.
2. D-4'-Phosphopantothenate <=> (R)-4'-Phosphopantothenoyl-L-cysteine. CTP + D-4'-Phosphopantothenate + L-Cysteine <=> CMP + Diphosphate + (R)-4'-Phosphopantothenoyl-L-cysteine (R04231, EC 6.3.2.5). Catalysed by phosphopantothenoylcysteine decarboxylase / phosphopantothenate---cysteine ligase: coaBC (I9H09_00135).
3. (R)-4'-Phosphopantothenoyl-L-cysteine <=> Pantetheine 4'-phosphate. (R)-4'-Phosphopantothenoyl-L-cysteine <=> Pantetheine 4'-phosphate + CO2 (R03269, EC 4.1.1.36). Catalysed by phosphopantothenoylcysteine decarboxylase / phosphopantothenate---cysteine ligase: coaBC.
4. Pantetheine 4'-phosphate <=> Dephospho-CoA. ATP + Pantetheine 4'-phosphate <=> Diphosphate + Dephospho-CoA (R03035, EC 2.7.7.3). Catalysed by pantetheine-phosphate adenylyltransferase: coaD (I9H09_23250).
5. Dephospho-CoA <=> CoA. Reaction R00130.

Reaction sequence 48:
1. alpha-D-Glucose <=> alpha-D-Glucose 6-phosphate. ATP + alpha-D-Glucose <=> ADP + alpha-D-Glucose 6-phosphate (R01786, EC 2.7.1.2). Catalysed by glucokinase: I9H09_05290.
2. alpha-D-Glucose 6-phosphate <=> D-Glucose 1-phosphate. D-Glucose 1-phosphate <=> alpha-D-Glucose 6-phosphate (R00959, EC 5.4.2.2). Catalysed by phosphoglucomutase: I9H09_11990; phosphomannomutase / phosphoglucomutase: I9H09_00145.
3. D-Glucose 1-phosphate <=> UDP-glucose. UTP + D-Glucose 1-phosphate <=> Diphosphate + UDP-glucose (R00289, EC 2.7.7.9). Catalysed by UTP--glucose-1-phosphate uridylyltransferase: galU (I9H09_11740).

Reaction sequence 49:
1. Choline <=> Betaine aldehyde. Choline + Acceptor <=> Betaine aldehyde + Reduced acceptor (R01025, EC 1.1.99.1). Catalysed by choline dehydrogenase: betA (I9H09_23140).
2. Betaine aldehyde <=> Betaine. Betaine aldehyde + NAD+ + H2O <=> Betaine + NADH + 2 H+ (R02565, EC 1.2.1.8). Catalysed by betaine-aldehyde dehydrogenase: betB (I9H09_23145). Alternatively: Betaine aldehyde + NADP+ + H2O <=> Betaine + NADPH + 2 H+ (R02566, EC 1.2.1.8). Catalysed by betaine-aldehyde dehydrogenase: betB.

Reaction sequence 50:
1. Carbamoyl phosphate + L-Ornithine <=> L-Citrulline. Carbamoyl phosphate + L-Ornithine <=> Orthophosphate + L-Citrulline (R01398, EC 2.1.3.3). Catalysed by ornithine carbamoyltransferase: argF (I9H09_18270).
2. L-Citrulline + L-Aspartate <=> N-(L-Arginino)succinate. ATP + L-Citrulline + L-Aspartate <=> AMP + Diphosphate + N-(L-Arginino)succinate (R01954, EC 6.3.4.5). Catalysed by argininosuccinate synthase: I9H09_18225.
3. N-(L-Arginino)succinate <=> L-Arginine + Fumarate. N-(L-Arginino)succinate <=> Fumarate + L-Arginine (R01086, EC 4.3.2.1). Catalysed by argininosuccinate lyase: argH (I9H09_25800).

Reaction sequence 51:
1. D-Fructose 6-phosphate <=> D-Mannose 6-phosphate. D-Mannose 6-phosphate <=> D-Fructose 6-phosphate (R00772, EC 5.3.1.8). Catalysed by mannose-1-phosphate guanylyltransferase / mannose-6-phosphate isomerase: I9H09_05035, I9H09_10205.
2. D-Mannose 6-phosphate <=> D-Mannose 1-phosphate (R01818, EC 5.4.2.8). Catalysed by phosphomannomutase / phosphoglucomutase: I9H09_00145.
3. D-Mannose 1-phosphate <=> GDP-mannose. GTP + D-Mannose 1-phosphate <=> Diphosphate + GDP-mannose (R00885, EC 2.7.7.13). Catalysed by mannose-1-phosphate guanylyltransferase / mannose-6-phosphate isomerase: I9H09_05035, I9H09_10205.

Reaction sequence 52:
1. GDP-mannose <=> GDP-4-dehydro-6-deoxy-D-mannose. GDP-mannose <=> GDP-4-dehydro-6-deoxy-D-mannose + H2O (R00888, EC 4.2.1.47). Catalysed by GDPmannose 4,6-dehydratase: gmd (I9H09_04230).
2. GDP-4-dehydro-6-deoxy-D-mannose <=> GDP-6-deoxy-D-mannose. GDP-6-deoxy-D-mannose + NAD+ <=> GDP-4-dehydro-6-deoxy-D-mannose + NADH + H+ (R03397, EC 1.1.1.281). Catalysed by GDP-4-dehydro-6-deoxy-D-mannose reductase: I9H09_04235. Alternatively: GDP-6-deoxy-D-mannose + NADP+ <=> GDP-4-dehydro-6-deoxy-D-mannose + NADPH + H+ (R03399, EC 1.1.1.281). Catalysed by GDP-4-dehydro-6-deoxy-D-mannose reductase: I9H09_04235.

Reaction sequence 53:
1. L-Serine <=> O-Acetyl-L-serine. L-Serine + Acetyl-CoA <=> O-Acetyl-L-serine + CoA (R00586, EC 2.3.1.30). Catalysed by serine O-acetyltransferase: cysE (I9H09_05940), I9H09_09380, I9H09_22480.
2. O-Acetyl-L-serine + Hydrogen sulfide <=> L-Cysteine. O-Acetyl-L-serine + Hydrogen sulfide <=> L-Cysteine + Acetate (R00897, EC 2.5.1.47). Catalysed by cysteine synthase: cysK (I9H09_16935).

Reaction sequence 54 (genes listed for only part of it):
1. D-Ribulose 5-phosphate <=> D-Arabinose 5-phosphate. Reaction R01530.
2. D-Arabinose 5-phosphate <=> 3-Deoxy-D-manno-octulosonate 8-phosphate. 3-Deoxy-D-manno-octulosonate 8-phosphate + Orthophosphate <=> Phosphoenolpyruvate + D-Arabinose 5-phosphate + H2O (R03254, EC 2.5.1.55). Catalysed by 2-dehydro-3-deoxyphosphooctonate aldolase (KDO 8-P synthase): kdsA (I9H09_06690).
3. 3-Deoxy-D-manno-octulosonate 8-phosphate <=> 3-Deoxy-D-manno-octulosonate. Reaction R03350.
4. 3-Deoxy-D-manno-octulosonate <=> CMP-3-deoxy-D-manno-octulosonate. CTP + 3-Deoxy-D-manno-octulosonate <=> Diphosphate + CMP-3-deoxy-D-manno-octulosonate (R03351, EC 2.7.7.38). Catalysed by 3-deoxy-manno-octulosonate cytidylyltransferase (CMP-KDO synthetase): kdsB (I9H09_16705).

Reaction sequence 55:
1. L-Glutamate <=> gamma-L-Glutamyl-L-cysteine. ATP + L-Glutamate + L-Cysteine <=> ADP + Orthophosphate + gamma-L-Glutamyl-L-cysteine (R00894, EC 6.3.2.2). Catalysed by glutamate---cysteine ligase: I9H09_01695.
2. gamma-L-Glutamyl-L-cysteine <=> Glutathione. ATP + gamma-L-Glutamyl-L-cysteine + Glycine <=> ADP + Orthophosphate + Glutathione (R00497, EC 6.3.2.3). Catalysed by glutathione synthase: gshB (I9H09_21800).

Reaction sequence 56 (genes listed for only part of it):
1. Sulfate <=> Adenylyl sulfate. ATP + Sulfate <=> Diphosphate + Adenylyl sulfate (R00529, EC 2.7.7.4). Catalysed by bifunctional enzyme CysN/CysC: cysN (I9H09_19420); sulfate adenylyltransferase subunit 2: cysD (I9H09_19425).
2. Adenylyl sulfate <=> 3'-Phosphoadenylyl sulfate. ATP + Adenylyl sulfate <=> ADP + 3'-Phosphoadenylyl sulfate (R00509, EC 2.7.1.25). Catalysed by adenylylsulfate kinase: cysC (I9H09_23735); bifunctional enzyme CysN/CysC: cysN.
3. 3'-Phosphoadenylyl sulfate <=> Sulfite. Reaction R02021.
4. Sulfite <=> Hydrogen sulfide. Reaction R00858 or R00859.

Reaction sequence 57 (genes listed for only part of it):
1. Phosphatidate <=> CDP-diacylglycerol. Reaction R01799.
2. CDP-diacylglycerol <=> Phosphatidylserine. CDP-diacylglycerol + L-Serine <=> CMP + Phosphatidylserine (R01800, EC 2.7.8.8). Catalysed by CDP-diacylglycerol---serine O-phosphatidyltransferase: pssA (I9H09_10490); CDP-diacylglycerol---serine O-phosphatidyltransferase: pssA (I9H09_03140).
3. Phosphatidylserine <=> Phosphatidylethanolamine. Phosphatidylserine <=> Phosphatidylethanolamine + CO2 (R02055, EC 4.1.1.65). Catalysed by phosphatidylserine decarboxylase: psd (I9H09_21425).

Reaction sequence 58:
1. L-Proline <=> (S)-1-Pyrroline-5-carboxylate. L-Proline + Quinone <=> (S)-1-Pyrroline-5-carboxylate + Hydroquinone (R01253, EC 1.5.5.2). Catalysed by RHH-type transcriptional regulator, proline utilization regulon repressor / proline dehydrogenase / delta 1-pyrroline-5-carboxylate dehydrogenase: putA (I9H09_21710).
2. (S)-1-Pyrroline-5-carboxylate <=> L-Glutamate 5-semialdehyde. L-Glutamate 5-semialdehyde <=> (S)-1-Pyrroline-5-carboxylate + H2O (R03314). Non-enzymatic.

Name of this pathway: Metabolic pathways - Pseudomonas tremae
KEGG pathway ptre01100
